Cardiolipin Biosynthesis CL(a-13:0/i-18:0/i-16:0/i-13:0)[rac] (SMP0522665)

Organism: Mus musculus
Category: Metabolite Pathway / Metabolic

Summary:
Cardiolipin (CL) is an important component of the inner mitochondrial membrane where it constitutes about 20% of the total lipid composition. It is essential for the optimal function of numerous enzymes that are involved in mitochondrial energy metabolism (Wikipedia). Cardiolipin biosynthesis occurs mainly in the mitochondria, but there also exists an alternative synthesis route for CDP-diacylglycerol that takes place in the endoplasmic reticulum. This second route may supplement this pathway. All membrane-localized enzymes are coloured dark green in the image. First, dihydroxyacetone phosphate (or glycerone phosphate) from glycolysis is used by the cytosolic enzyme glycerol-3-phosphate dehydrogenase [NAD(+)] to synthesize sn-glycerol 3-phosphate. Second, the mitochondrial outer membrane enzyme glycerol-3-phosphate acyltransferase esterifies an acyl-group to the sn-1 position of sn-glycerol 3-phosphate to form 1-acyl-sn-glycerol 3-phosphate (lysophosphatidic acid or LPA). Third, the enzyme 1-acyl-sn-glycerol-3-phosphate acyltransferase converts LPA into phosphatidic acid (PA or 1,2-diacyl-sn-glycerol 3-phosphate) by esterifying an acyl-group to the sn-2 position of the glycerol backbone. PA is then transferred to the inner mitochondrial membrane to continue cardiolipin synthesis. Fourth, magnesium-dependent phosphatidate cytidylyltransferase catalyzes the conversion of PA into CDP-diacylglycerol. Fifth, CDP-diacylglycerol--glycerol-3-phosphate 3-phosphatidyltransferase synthesizes phosphatidylglycerophosphate (PGP). Sixth, phosphatidylglycerophosphatase and protein-tyrosine phosphatase dephosphorylates PGP to form phosphatidylglycerol (PG). Last, cardiolipin synthase catalyzes the synthesis of cardiolipin by transferring a phosphatidyl group from a second CDP-diacylglycerol to PG. It requires a divalent metal cation cofactor.

References:
PMID 3027100, PMID 3755721, PMID 3015943, PMID 1721057, PMID 16682971, PMID 16141072